AGORA2 Escherichia coli MS 21 1: genome-scale metabolic model of Escherichia coli MS 21 1 (version 2.01)
AGORA2 reconstructs the metabolism of human-associated microbes: drafts from KBase/ModelSEED refined with the DEMETER pipeline (Heinken et al. 2023, PMID 36658342).

The model has 3614 reactions, 3142 metabolites and 1437 genes. Metabolites by compartment: cytosol 2026, extracellular space 558, periplasm 558.

Subsystems (reactions, genes):
- Transport, periplasmatic: 1150, 0
- Exchange/demand reaction: 578, 118
- Glycerophospholipid metabolism: 205, 77
- Drug metabolism: 185, 4
- Fatty acid synthesis: 133, 15
- Nucleotide interconversion: 86, 75
- Arginine and proline metabolism: 44, 70
- Cell wall biosynthesis: 39, 38
- Xenobiotics metabolism: 39, 49
- Reactions with no subsystem: 39, 19
- Glycolysis/gluconeogenesis: 38, 68
- Pyruvate metabolism: 34, 80
- Valine, leucine, and isoleucine metabolism: 33, 39
- Phenylalanine metabolism: 33, 40
- Fructose and mannose metabolism: 31, 56
- Lipopolysaccharide biosynthesis: 31, 35
- Pentose phosphate pathway: 30, 42
- Methionine and cysteine metabolism: 30, 45
- Pentose and glucuronate interconversions: 29, 53
- Ubiquinone and other terpenoid-quinone biosynthesis: 29, 18
- Folate metabolism: 29, 34
- Starch and sucrose metabolism: 27, 32
- Citric acid cycle: 26, 42
- Flavonoid, isoflavonoid, and polyphenol metabolism: 23, 22
- Pyrimidine synthesis: 23, 22
- Glycine, serine, alanine, and threonine metabolism: 22, 41
- Lysine metabolism: 21, 26
- Fatty acid oxidation: 21, 23
- Vitamin B12 metabolism: 21, 16
- NAD metabolism: 20, 28
- Terpenoid backbone biosynthesis: 20, 16
- Biotin metabolism: 19, 13
- Aminosugar metabolism: 19, 28
- Tryptophan metabolism: 18, 28
- Peptide metabolism: 18, 9
- Propanoate metabolism: 17, 35
- Purine catabolism: 17, 24
- Pyrimidine catabolism: 16, 21
- Glyoxylate and dicarboxylate metabolism: 16, 36
- Vitamin B2 metabolism: 16, 21
- Histidine metabolism: 16, 18
- Vitamin B6 metabolism: 15, 19
- Miscellaneous: 15, 29
- Thiamine metabolism: 15, 22
- Galactose metabolism: 15, 23
- Sulfur metabolism: 14, 22
- CoA synthesis: 13, 11
- Glutathione metabolism: 13, 24
- Glutamate metabolism: 13, 23
- Purine synthesis: 13, 14
- Sphingolipid metabolism: 13, 7
- Alanine and aspartate metabolism: 13, 20
- Inositol phosphate metabolism: 12, 8
- Tyrosine metabolism: 11, 23
- Butanoate metabolism: 9, 10
- Urea cycle: 9, 19
- Heme synthesis: 9, 11
- Ascorbate and aldarate metabolism: 8, 11
- Beta-alanine metabolism: 8, 18
- N-glycan degradation: 8, 7
- Nucleotide sugar metabolism: 7, 15
- Nitrogen metabolism: 7, 6
- Bile acid metabolism: 6, 2
- Plant polysaccharide degradation: 6, 5
- Others: 6, 8
- Methane metabolism: 5, 6
- Cholesterol metabolism: 5, 4
- O-glycan degradation: 5, 2
- Naphthalene degradation: 5, 5
- Unassigned: 5, 6
- Aminobenzoate degradation: 4, 7
- Nucleotide salvage pathway: 4, 6
- Phenylpropanoid biosynthesis: 4, 2
- Squalene and cholesterol synthesis: 4, 7
- Primary amine metabolism: 4, 5
- Geraniol degradation: 4, 9
- Vitamin A metabolism: 4, 13
- Zeatin biosynthesis: 3, 3
- Fluorobenzoate degradation: 3, 1
- Benzoate degradation: 3, 2
- Tetrahydrobiopterin metabolism: 3, 2
- Fatty acid biosynthesis: 3, 2
- Taurine and hypotaurine metabolism: 3, 9
- ROS detoxification: 3, 8
- Polycyclic aromatic hydrocarbon degradation: 2, 1
- Toluene degradation: 2, 3
- Atrazine degradation: 2, 2
- Oxidative phosphorylation: 2, 3
- Steroid metabolism: 2, 4
- Biosynthesis of siderophore group nonribosomal peptides: 2, 4
- Nicotine degradation: 2, 2
- tRNA Charging: 2, 3
- Bile acid synthesis: 2, 11
- Histone phosphorylation: 2, 6
- Limonene and pinene degradation: 2, 3
- CoA catabolism: 2, 3
- Isoquinoline alkaloid biosynthesis: 2, 2
- Selenoamino acid metabolism: 2, 5
- Carbon fixation pathways in prokaryotes: 1, 4
- Glycine, serine and threonine metabolism: 1, 1
- Ether lipid metabolism: 1, 1
- Transport, extracellular: 1, 0
- C5-branched dibasic acid metabolism: 1, 2
- Heparan sulfate degradation: 1, 1
- Glycosphingolipid metabolism: 1, 1
- Arachidonic acid metabolism: 1, 2
- D-Arginine and D-ornithine metabolism: 1, 2
- Cyanoamino acid metabolism: 1, 3
- Lipoate metabolism: 1, 2
- Phosphatidylinositol phosphate metabolism: 1, 1
- Carbon fixation in photosynthetic organisms: 1, 1